Path2Models BMID000000141426: Chloroalkane and chloroalkene degradation
Organism: Shewanella denitrificans (strain OS217 / ATCC BAA-1090 / DSM 15013)
8 reactions and 5 genes.
The model assigns no subsystems; reactions are grouped by the KEGG pathway of their KEGG reaction, so a group may be only a fragment of its pathway. Arrows are two-way because the pipeline did not curate directions.

- H2O + (E)-1,3-dichloropropene <=> H(+) + Cl(-) + 3-chloroprop-2-en-1-ol in the intracellular. trans-1,3-Dichloropropene chlorohydrolase (EC 3.8.1.5), encoded by Sden_1370.
- H(+) + NADH(2-) + trans-3-Chloroallyl aldehyde <=> 3-chloroprop-2-en-1-ol + NAD(+) in the intracellular. trans-3-Chloro-2-propene-1-ol:NAD+ oxidoreductase (EC 1.1.1.1), encoded by Sden_2000 or Sden_2578 or Sden_3767.
- H(+) + NADH(2-) + cis-3-Chloroallyl aldehyde <=> cis-3-chloroprop-2-en-1-ol + NAD(+) in the intracellular. cis-3-chloro-2-propene-1-ol:NAD+ oxidoreductase (EC 1.1.1.1), encoded by Sden_2000 or Sden_2578 or Sden_3767.
- H2O + (Z)-1,3-dichloropropene <=> H(+) + Cl(-) + cis-3-chloroprop-2-en-1-ol in the intracellular. cis-1,3-Dichloropropene chlorohydrolase (EC 3.8.1.5), encoded by Sden_1370.
- H2O + 1,2-dichloroethane <=> H(+) + 2-chloroethanol + Cl(-) in the intracellular. 1,2-Dichloroethane halidohydrolase (EC 3.8.1.5), encoded by Sden_1370.
- 2 H(+) + NADH(2-) + chloroacetate <=> chloroacetaldehyde + H2O + NAD(+) in the intracellular. Chloroacetaldehyde:NAD+ oxidoreductase (EC 1.2.1.-, 1.2.1.3), encoded by Sden_2339.
- H2O + trans-3-Chloroallyl aldehyde <=> 2 H(+) + 3-chloroacrylate in the intracellular. R05237 (EC 1.2.1.3), encoded by Sden_2339.
- H2O + cis-3-Chloroallyl aldehyde <=> 2 H(+) + cis-3-Chloroacrylic acid in the intracellular. R05238 (EC 1.2.1.3), encoded by Sden_2339.

Genes: Sden_1370, Sden_2000, Sden_2578, Sden_3767, Sden_2339